SYN (opencobra/COBRA.papers): Transport, lysosomal
Organism: Homo sapiens
25 reactions and 2 genes.

- 10-Formyltetrahydrofolate-[Glu](7) [cytosol] -> 10-Formyltetrahydrofolate-[Glu](7) [lysosome]. 7-Glutamyl-10Fthf Transport, Lysosomal, no gene assigned. PMID 11375437. carrier-mediated transport - but which and how is unknown IT
- 10-Formyltetrahydrofolate [cytosol] <-> 10-Formyltetrahydrofolate [lysosome]. 10-Formyltetrahydrofolate Lysosomal Transport via Diffusion, no gene assigned. PMID 11375437.
- Heptaglutamyl Folate (Dhf) [cytosol] -> Heptaglutamyl Folate (Dhf) [lysosome]. 7-Glutamyl-Dhf Transport, Lysosomal, no gene assigned. PMID 11375437. carrier-mediated transport - but which and how is unknown IT
- N-Acetyl-D-Galactosamine [lysosome] -> N-Acetyl-D-Galactosamine [cytosol]. N-Acetyl-Galactosamine Lysosomal Efflux, no gene assigned. PMID 2784441, 3753439.
- H+ [cytosol] + N-Acetylneuraminate [cytosol] <-> H+ [lysosome] + N-Acetylneuraminate [lysosome]. N-Acetylneuraminate Transport into Lysososme, encoded by SLC17A5. PMID 10581036, 2768261, 2768266. H symport into lysososome. See PMID: 2768261 and PMID: 10581036 ( for human evidence). Sialic acid storage disorders (due to transporter mutations) require import and export e.g. PMID: 2768266 NJ
- CoA [cytosol] <-> CoA [lysosome]. Transport of Coenzyme A (Diffusion), Lysosomal, no gene assigned. PMID 6313022.
- 7,8-Dihydrofolate [cytosol] <-> 7,8-Dihydrofolate [lysosome]. Dihydrofolate Reversible Lysosomal Transport, no gene assigned. PMID 11375437.
- Dephospho Coenzyme A [lysosome] <-> Dephospho Coenzyme A [cytosol]. Transport of Dephospho Coenzyme A   via Diffusion, Lysosomal, no gene assigned. PMID 6313022.
- Galactosyl Glucosyl Ceramide [cytosol] <-> Galactosyl Glucosyl Ceramide [lysosome]. Transport of Galactosyl Glucosyl Ceramide, no gene assigned. unknown mechanism for transport - however must get to other intracellular compartments (e.g. lysosome for degradation) NJ
- D-Galactose [lysosome] -> D-Galactose [cytosol]. Galactose Efflux from Lysosome, no gene assigned. PMID 1751541, 8993166.
- D-Glucose [lysosome] -> D-Glucose [cytosol]. Glucose Efflux from Lysosome, no gene assigned. PMID 1751541, 8993166.
- L-Glutamate [lysosome] -> L-Glutamate [cytosol]. Glutamate Transport, Lysosomal, no gene assigned.
- Guanosine [lysosome] <-> Guanosine [cytosol]. Guanosine Faciliated Transport from Lysosome, encoded by SLC29A3. PMID 12838422, 15701636, 2925670.
- Hydrogen Peroxide [cytosol] <-> Hydrogen Peroxide [lysosome]. Hydrogen Peroxide Lysosomal Transport via Diffusion, no gene assigned. PMID 2989289.
- H2O [cytosol] <-> H2O [lysosome]. H2O Transport, Lysosomal, no gene assigned.
- R Total [cytosol] <-> R Total [lysosome]. Fatty Acid Intracellular Transport, no gene assigned. unknown mechanism for transport - carnitine transporters not found, unknown mechanism intracellularly, however there must be a mechanism for FA transport NJ
- Sphingosine [cytosol] <-> Sphingosine [lysosome]. Sphingosine Intracellular Transport, no gene assigned. unknown mechanism, however sphingosine manages to get in different compartments of cells. NOT presumed to be flip-flop. NJ
- Sphingomyelin [cytosol] <-> Sphingomyelin [lysosome]. Sphingomyelin Intracellular Transport, no gene assigned. PMID 15907394. unknown mechanism for transport - however must get to other intracellular compartments (e.g. lysosome for degradation) NJ
- Orthophosphate [lysosome] -> Orthophosphate [cytosol]. Facilitated Diffusion, no gene assigned. PMID 8691743.
- D-Glucosyl-N-Acylsphingosine [cytosol] <-> D-Glucosyl-N-Acylsphingosine [lysosome]. HMR 0769, no gene assigned.
- Ganglioside Gm1 [cytosol] <-> Ganglioside Gm1 [lysosome]. HMR 0831, no gene assigned.
- Psychosine [cytosol] <-> Psychosine [lysosome]. HMR 0913, no gene assigned.
- 4-Hydroxyestradiol [cytosol] <-> 4-Hydroxyestradiol [lysosome]. HMR 2087, no gene assigned.
- 17Beta-Estradiol-3,4-Semiquinone [cytosol] <-> 17Beta-Estradiol-3,4-Semiquinone [lysosome]. HMR 2090, no gene assigned.
- Guanosine-5'-Monophosphate [cytosol] <-> Guanosine-5'-Monophosphate [lysosome]. HMR 7727, no gene assigned.

Genes: SLC17A5, SLC29A3